iLB1025 (pwendering/respiration_modelling): Fructose and mannose metabolism
Organism: an organism or community that the file does not name
4 reactions and 3 genes.
The model file names no subsystems; reactions are grouped by the subsystem or pathway that their identifiers have in BiGG, VMH, KEGG or MetaCyc, so a group may be only a fragment of its pathway.

1. Mannose-1-phosphate guanylyltransferase, EC 2.7.7.13
   GTP + H+ + D-Mannose 1-phosphate -> GDP-mannose + Diphosphate  (cytoplasm)
   Genes: Phatr_1413_bd

2. Fucokinase, EC 2.7.1.52
   ATP + L-Fucose -> ADP + L-Fucose 1-phosphate + H+  (cytoplasm)
   Genes: 308230

3. Fucose-1-phosphate guanylyltransferase, EC 2.7.7.30
   L-Fucose 1-phosphate + GTP + H+ -> GDP-L-fucose + Diphosphate  (cytoplasm)
   Genes: 308230

4. GDP-L-fucose synthase, EC 1.1.1.271
   GDP-4-dehydro-6-deoxy-D-mannose + H+ + NADPH -> GDP-L-fucose + NADP+  (cytoplasm)
   Genes: 300631